AGORA2 Staphylococcus epidermidis NIHLM049: Methionine and cysteine metabolism
Organism: Staphylococcus epidermidis NIHLM049
25 reactions and 33 genes.

1. Methyltransferase (5MTHCYST), EC 2.1.1.-
   5 Methyltetrahydropteroyltri L glutamate + S-Adenosyl-L-homocysteine + proton <=> S-Adenosyl-L-methionine + Tetrahydropteroyltri L glutamate  (cytosol)
   Genes: HMPREF9987_RS11480

2. S-adenosyl-L-methionine:S-adenosyl-L-methionine 3-amino-3-carboxypropyltransferase (AMTH3A3CPT)
   3 S-Adenosyl-L-methionine <=> 3 5-Methylthioadenosine + 4 proton + Nicotianamine  (cytosol)
   Genes: cysK [WP_001832242.1] or EQW00_RS11645 [WP_001829369.1] or HMPREF9987_RS09335

3. Adenosylhomocysteinase (AHC), EC 3.3.1.1
   S-Adenosyl-L-homocysteine + Water <=> Adenosine + L-homocysteine  (cytosol)
   Genes: WP_002489459.1

4. Cystathionine Beta-Synthase (CYSTS), EC 4.2.1.22
   L-homocysteine + L-serine => L-cystathionine + Water  (cytosol)
   Genes: 979207.3.376_8.peg or 979207.3.430_5.peg

5. Cystathionine G-Lyase (CYSTGL), EC 4.4.1.1
   L-cystathionine + Water => 2-Oxobutanoate + L-cysteine + Ammonium  (cytosol)
   Genes: HMPREF9987_RS09610

6. O-succinylhomoserine lyase (elimination), reversible (SHSL4r), EC 4.2.99.9
   Water + O-Succinyl-L-homoserine <=> 2-Oxobutanoate + proton + Ammonium + Succinate  (cytosol)
   Genes: HMPREF9987_RS11495 or EQW00_RS11640 [WP_001829386.1] or WP_001831348.1

7. O-succinylhomoserine lyase reversible (SHSL1r), EC 4.2.99.9
   L-cysteine + O-Succinyl-L-homoserine <=> L-cystathionine + proton + Succinate  (cytosol)
   Genes: WP_001831348.1 or EQW00_RS11640 [WP_001829386.1] or HMPREF9987_RS11495

8. cystathionine b-lyase (CYSTL), EC 4.4.1.8
   L-cystathionine + Water => L-homocysteine + Ammonium + Pyruvate  (cytosol)
   Genes: 979207.3.36_18.peg

9. 5 methyltetrahydropteroyltriglutamate homocysteine S methyltransferase (MTHPTGHM), EC 2.1.1.14
   5 Methyltetrahydropteroyltri L glutamate + L-homocysteine => L-methionine + Tetrahydropteroyltri L glutamate  (cytosol)
   Genes: 979207.3.38_18.peg

10. Methionine Adenosyltransferase (METAT), EC 2.5.1.6
   ATP + Water + L-methionine => S-Adenosyl-L-methionine + hydrogenphosphate + Diphosphate  (cytosol)
   Genes: HMPREF9987_RS03330

11. L-methionine-S-oxide reductase, reversible (METSOXR1r), EC 1.8.4.13, 1.8.4.14
   L-Methionine Sulfoxide + Reduced thioredoxin <=> Water + L-methionine + Oxidized thioredoxin  (cytosol)
   Genes: HMPREF9987_RS04935 or HMPREF9987_RS00885

12. cysteine synthase (Thiosulfate) (CYSS3r), EC 2.5.1.47
   O-Acetyl-L-serine + Reduced thioredoxin + thiosulfate(2-) <=> Acetate + L-cysteine + proton + Sulfite + Oxidized thioredoxin  (cytosol)
   Genes: EQW00_RS11645 [WP_001829369.1] or HMPREF9987_RS09335 or cysK [WP_001832242.1]

13. Cysteine Desulfhydrase (CYSDS), EC 4.4.1.1
   L-cysteine + Water => Hydrogen sulfide + Ammonium + Pyruvate  (cytosol)
   Genes: HMPREF9987_RS09610 or (WP_001831343.1 or HMPREF9987_RS11490)

14. cysteine synthase (CYSS), EC 2.5.1.47
   O-Acetyl-L-serine + Hydrogen sulfide => Acetate + L-cysteine + proton  (cytosol)
   Genes: 979207.3.376_8.peg or 979207.3.430_5.peg

15. O-Acetyl-L-homoserine succinate-lyase (adding cysteine) (METB1), EC 2.5.1.48
   O-Acetyl-L-homoserine + L-cysteine => Acetate + L-cystathionine + proton  (cytosol)
   Genes: 979207.3.35.peg

16. 3-sulfolactate bisulfite-lyase (SLBSL)
   3-Sulfolactate <=> proton + Pyruvate + Sulfite  (cytosol)
   Genes: EQW00_RS07195 [WP_002456519.1]

17. 3-Mercaptopyruvate:Cyanide Sulfurtransferase (HMR_6515), EC 2.8.1.2
   3-mercaptopyruvate + Sulfite => Pyruvate + thiosulfate(2-)  (cytosol)
   Genes: HMPREF9987_RS00540

18. S-adenosylhomocysteine nucleosidase reversible (AHCYSNS_r), EC 3.2.2.9
   S-Adenosyl-L-homocysteine + Water <=> Adenine + S-Ribosyl-L-homocysteine  (cytosol)
   Genes: HMPREF9987_RS04155 and HMPREF9987_RS04155

19. S-ribosylhomocysteine cleavage enzyme (RHCCE), EC 4.4.1.21
   S-Ribosyl-L-homocysteine => 4,5-dihydroxy-2,3-pentanedione + L-homocysteine  (cytosol)
   Genes: HMPREF9987_RS09850 or EQW00_RS04040 [WP_001829929.1]

20. homoserine O-trans-acetylase (HSERTA), EC 2.3.1.31
   Acetyl-CoA + L-homoserine <=> O-Acetyl-L-homoserine + Coenzyme A  (cytosol)
   Genes: 979207.3.87.peg

21. 3-Mercaptolactate:NAD+ Oxidoreductase (MCLOR), EC 1.1.1.27
   3-Mercaptolactate + Nicotinamide adenine dinucleotide <=> proton + 3-mercaptopyruvate + Nicotinamide adenine dinucleotide - reduced  (cytosol)
   Genes: EQW00_RS01975 [WP_001830650.1] or HMPREF9987_RS01290

22. 3-Mercaptopyruvate Sulfurtransferase (MCPST), EC 2.8.1.2
   hydrogen cyanide + 3-mercaptopyruvate => proton + Pyruvate + thiocyanate  (cytosol)
   Genes: HMPREF9987_RS00540

23. RE3009C
   Phosphoadenosine phosphosulfate + Reduced thioredoxin => 2 proton + adenosine 3,5-bismonophosphate(4-) + Sulfite + Oxidized thioredoxin  (cytosol)
   Genes: HMPREF9987_RS01125 and HMPREF9987_RS01125

24. Serine acetyltransferase (EC 2.3.1.30) (SERATi)
   Acetyl-CoA + L-serine => O-Acetyl-L-serine + Coenzyme A  (cytosol)
   Genes: 979207.3.1300_3.peg or 979207.3.447_1.peg

25. L-Serine Ammonia-Lyase Ec:4.3.1.17 (r0060)
   L-serine => Ammonium + Pyruvate  (cytosol)
   Genes: WP_001832363.1 or (HMPREF9987_RS01580 and HMPREF9987_RS01585)